One subsystem of SRR9206171.asm1 (Gibbons-Lab/2021_microbiome_course_data), a genome-scale metabolic model of an organism or community that the file does not name: 16 reactions and 7 genes.
The model file names no subsystems; reactions are grouped by the subsystem or pathway that their identifiers have in BiGG, VMH, KEGG or MetaCyc, so a group may be only a fragment of its pathway.

- Ampicillin [cytosol] + H+ [periplasm] → Ampicillin [extracellular space] + H+ [cytosol]. Ampicilin  transport out via proton antiport TtgABC system  cytoplasmexternal, encoded by k141_56_28 or (k141_31_45 and k141_40_71 and k141_47_120).
- Ampicillin [periplasm] + H+ [periplasm] → Ampicillin [extracellular space] + H+ [cytosol]. Ampicilin  transport out via proton antiport TtgABC system  periplasmexternal, encoded by k141_56_28 or (k141_31_45 and k141_40_71 and k141_47_120).
- Chloramphenicol [cytosol] + H+ [periplasm] → Chloramphenicol [extracellular space] + H+ [cytosol]. Chloramphenicol extrusion, encoded by k141_56_28 or (k141_31_45 and k141_40_71 and k141_47_120).
- ATP [cytosol] + Chloramphenicol [cytosol] + H2O [cytosol] → ADP [cytosol] + Chloramphenicol [extracellular space] + H+ [cytosol] + Phosphate [cytosol]. Chloramphenicol extrusion via ABC system, encoded by k141_28_62.
- Formaldehyde [cytosol] + H+ [periplasm] → Formaldehyde [extracellular space] + H+ [cytosol]. Formaldehyde extrusion pump, encoded by k141_31_47 and k141_40_71.
- Formaldehyde [cytosol] + H+ [periplasm] → Formaldehyde [periplasm] + H+ [cytosol]. Formaldehyde extrusion  pp, encoded by k141_56_73.
- H+ [periplasm] + Indole [cytosol] → H+ [cytosol] + Indole [extracellular space]. Indole transport out via proton antiport  cytosolexternal, encoded by k141_56_28 or (k141_31_45 and k141_40_71 and k141_47_120).
- H+ [periplasm] + Indole [periplasm] → H+ [cytosol] + Indole [extracellular space]. Indole transport out via proton antiport  periplasmexternal, encoded by k141_56_28 or (k141_31_45 and k141_40_71 and k141_47_120).
- H+ [periplasm] + M-Xylene [cytosol] → H+ [cytosol] + M-Xylene [extracellular space]. M xylene  transport out via proton antiport  cytosolexternal, encoded by k141_56_28 or (k141_31_45 and k141_40_71 and k141_47_120).
- H+ [periplasm] + M-Xylene [periplasm] → H+ [cytosol] + M-Xylene [extracellular space]. M xylene transport out via proton antiport  periplasmexternal, encoded by k141_56_28 or (k141_31_45 and k141_40_71 and k141_47_120).
- ATP [cytosol] + H2O [cytosol] + Phenylethyl alcohol [cytosol] → ADP [cytosol] + H+ [cytosol] + Phenylethyl alcohol [extracellular space] + Phosphate [cytosol]. Phenylethanol extrusiont via ABC system, encoded by k141_28_62.
- H+ [periplasm] + P-methyltoluene [cytosol] → H+ [cytosol] + P-methyltoluene [extracellular space]. P xylene  transport out via proton antiport  cytosolexternal, encoded by k141_56_28 or (k141_31_45 and k141_40_71 and k141_47_120).
- H+ [periplasm] + P-methyltoluene [periplasm] → H+ [cytosol] + P-methyltoluene [extracellular space]. P xylene transport out via proton antiport  periplasmexternal, encoded by k141_56_28 or (k141_31_45 and k141_40_71 and k141_47_120).
- H+ [periplasm] + Toluene [cytosol] → H+ [cytosol] + Toluene [extracellular space]. Toluene  transport out via proton antiport  cytosolexternal, encoded by k141_56_28 or (k141_31_45 and k141_40_71 and k141_47_120).
- H+ [periplasm] + Toluene [periplasm] → H+ [cytosol] + Toluene [extracellular space]. Toluene transport out via proton antiport  periplasmexternal, encoded by k141_56_28 or (k141_31_45 and k141_40_71 and k141_47_120).
- H+ [periplasm] + Tetracycline [cytosol] → H+ [cytosol] + Tetracycline [extracellular space]. Tetracycline transport via TtgABC  system, encoded by k141_56_28 or (k141_31_45 and k141_40_71 and k141_47_120).

Subsystem: Transport, solvent extrusion